Metabolic pathways - Sulfitobacter sp. TCYB15 (part 3 of 4)
KEGG pathway suly01100
Organism: Sulfitobacter sp. TCYB15 (Prokaryotes > Bacteria > Alphaproteobacteria > Sulfitobacter)
Derived from the reference map by orthology, which does not show that the pathway is active here.
Only part of this genome's gene assignments is listed here.

## UDP-GalNAcA biosynthesis, UDP-GlcNAc => UDP-GalNAcA (module M01036, partly present)
1. UDP-N-acetyl-alpha-D-glucosamine <=> UDP-N-acetyl-2-amino-2-deoxy-D-glucuronate. UDP-N-acetyl-alpha-D-glucosamine + 2 NAD+ + H2O <=> UDP-N-acetyl-2-amino-2-deoxy-D-glucuronate + 2 NADH + 2 H+ (R00421, EC 1.1.1.136). Catalysed by UDP-N-acetyl-D-glucosamine/UDP-N-acetyl-D-galactosamine dehydrogenase: tviB (ABM428_17475).
2. UDP-N-acetyl-2-amino-2-deoxy-D-glucuronate <=> UDP-N-acetyl-D-galactosaminuronic acid. Reaction R08706.
3. From the substrate of step 1: UDP-N-acetyl-alpha-D-glucosamine <=> UDP-N-acetyl-D-galactosamine. Reaction R00418.
4. UDP-N-acetyl-D-galactosamine <=> UDP-N-acetyl-D-galactosaminuronic acid. UDP-N-acetyl-D-galactosamine + 2 NAD+ + H2O <=> UDP-N-acetyl-D-galactosaminuronic acid + 2 NADH + 2 H+ (R06894, EC 1.1.1.-). Catalysed by UDP-N-acetyl-D-glucosamine/UDP-N-acetyl-D-galactosamine dehydrogenase: tviB.

## Further reactions
* 3-Oxopalmitoyl-CoA <=> Tetradecanoyl-CoA + Acetyl-CoA. Tetradecanoyl-CoA + Acetyl-CoA <=> CoA + 3-Oxopalmitoyl-CoA (R03991, EC 2.3.1.16). Catalysed by acetyl-CoA acyltransferase: ABM428_16645.
* 3-Oxotetradecanoyl-CoA <=> Lauroyl-CoA + Acetyl-CoA. Lauroyl-CoA + Acetyl-CoA <=> CoA + 3-Oxotetradecanoyl-CoA (R03858, EC 2.3.1.16). Catalysed by acetyl-CoA acyltransferase: ABM428_16645.
* 3-Oxododecanoyl-CoA <=> Decanoyl-CoA + Acetyl-CoA. Decanoyl-CoA + Acetyl-CoA <=> CoA + 3-Oxododecanoyl-CoA (R04742, EC 2.3.1.16). Catalysed by acetyl-CoA acyltransferase: ABM428_16645.
* 3-Oxodecanoyl-CoA <=> Octanoyl-CoA + Acetyl-CoA. Octanoyl-CoA + Acetyl-CoA <=> CoA + 3-Oxodecanoyl-CoA (R03778, EC 2.3.1.16). Catalysed by acetyl-CoA acyltransferase: ABM428_16645.
* 3-Oxooctanoyl-CoA <=> Hexanoyl-CoA + Acetyl-CoA. Hexanoyl-CoA + Acetyl-CoA <=> CoA + 3-Oxooctanoyl-CoA (R04747, EC 2.3.1.16). Catalysed by acetyl-CoA acyltransferase: ABM428_16645.
* 3-Oxohexanoyl-CoA <=> Butanoyl-CoA + Acetyl-CoA. Acetyl-CoA + Butanoyl-CoA <=> CoA + 3-Oxohexanoyl-CoA (R01177, EC 2.3.1.16, 2.3.1.9). Catalysed by acetyl-CoA C-acetyltransferase: ABM428_12990, ABM428_14860; acetyl-CoA acyltransferase: ABM428_16645.
* Crotonoyl-CoA <=> (S)-3-Hydroxybutanoyl-CoA. (S)-3-Hydroxybutanoyl-CoA <=> Crotonoyl-CoA + H2O (R03026, EC 4.2.1.150). Catalysed by short-chain-enoyl-CoA hydratase: ABM428_14410.
* Acetoacetyl-CoA <=> Acetyl-CoA. 2 Acetyl-CoA <=> CoA + Acetoacetyl-CoA (R00238, EC 2.3.1.16, 2.3.1.9). Catalysed by acetyl-CoA C-acetyltransferase: ABM428_12990, ABM428_14860; acetyl-CoA acyltransferase: ABM428_16645.
* Acetyl-CoA <=> Malonyl-CoA. ATP + Acetyl-CoA + HCO3- <=> ADP + Orthophosphate + Malonyl-CoA (R00742, EC 6.4.1.2). Catalysed by acetyl-CoA carboxylase, biotin carboxylase subunit: accC (ABM428_07645); acetyl-CoA carboxylase carboxyl transferase subunit beta: accD (ABM428_00975); acetyl-CoA carboxylase biotin carboxyl carrier protein: accB (ABM428_07650).
* Propenoyl-CoA <=> Propanoyl-CoA. Propanoyl-CoA + NADP+ <=> Propenoyl-CoA + NADPH + H+ (R00919, EC 1.3.1.-). Catalysed by acrylyl-CoA reductase (NADPH): acuI (ABM428_09895).
* Malonyl-CoA + Acyl-carrier protein <=> Malonyl-[acyl-carrier protein]. Malonyl-CoA + Acyl-carrier protein <=> CoA + Malonyl-[acyl-carrier protein] (R01626, EC 2.3.1.39). Catalysed by [acyl-carrier-protein] S-malonyltransferase: fabD (ABM428_07770).
* 3-Oxo-OPC8-CoA <=> OPC6-CoA. OPC6-CoA + Acetyl-CoA <=> CoA + 3-Oxo-OPC8-CoA (R07891, EC 2.3.1.16). Catalysed by acetyl-CoA acyltransferase: ABM428_16645.
* 3-Oxo-OPC6-CoA <=> OPC4-CoA. OPC4-CoA + Acetyl-CoA <=> CoA + 3-Oxo-OPC6-CoA (R07895, EC 2.3.1.16). Catalysed by acetyl-CoA acyltransferase: ABM428_16645.
* 3-Oxo-OPC4-CoA <=> (+)-7-Isojasmonic acid CoA. (+)-7-Isojasmonic acid CoA + Acetyl-CoA <=> CoA + 3-Oxo-OPC4-CoA (R07899, EC 2.3.1.16). Catalysed by acetyl-CoA acyltransferase: ABM428_16645.
* Crotonoyl-CoA <=> (2S)-Ethylmalonyl-CoA. (2S)-Ethylmalonyl-CoA + NADP+ <=> Crotonoyl-CoA + CO2 + NADPH + H+ (R09291, EC 1.3.1.85). Catalysed by crotonyl-CoA carboxylase/reductase: ccrA (ABM428_04035).
* (2S)-Ethylmalonyl-CoA <=> (2R)-Ethylmalonyl-CoA (R09979, EC 5.1.99.1). Catalysed by methylmalonyl-CoA/ethylmalonyl-CoA epimerase: mce.
* 2-Oxoglutarate <=> L-Glutamate. L-Glutamate + NADP+ + H2O <=> 2-Oxoglutarate + Ammonia + NADPH + H+ (R00248, EC 1.4.1.13, 1.4.1.3). Catalysed by glutamate dehydrogenase (NAD(P)+): ABM428_11980; glutamate synthase (NADPH) large chain: gltB (ABM428_02350).
* 6-(Hydroxymethyl)-7,8-dihydropterin <=> 6-Hydroxymethyl-7,8-dihydropterin diphosphate. ATP + 6-(Hydroxymethyl)-7,8-dihydropterin <=> AMP + 6-Hydroxymethyl-7,8-dihydropterin diphosphate (R03503, EC 2.7.6.3). Catalysed by 2-amino-4-hydroxy-6-hydroxymethyldihydropteridine diphosphokinase: folK (ABM428_13880).
* 6-(Hydroxymethyl)-7,8-dihydropterin <=> Dihydropteroate. 6-(Hydroxymethyl)-7,8-dihydropterin + 4-Aminobenzoate <=> Dihydropteroate + H2O (R03066, EC 2.5.1.15). Catalysed by dihydropteroate synthase: folP (ABM428_11450).
* 6-Hydroxymethyl-7,8-dihydropterin diphosphate <=> Dihydropteroate. 6-Hydroxymethyl-7,8-dihydropterin diphosphate + 4-Aminobenzoate <=> Diphosphate + Dihydropteroate (R03067, EC 2.5.1.15). Catalysed by dihydropteroate synthase: folP.
* 5'-Methylthioadenosine <=> S-Methyl-5-thio-D-ribose 1-phosphate. 5'-Methylthioadenosine + Orthophosphate <=> Adenine + S-Methyl-5-thio-D-ribose 1-phosphate (R01402, EC 2.4.2.28). Catalysed by purine-nucleoside/S-methyl-5'-thioadenosine phosphorylase / adenosine deaminase: pgeF.
* Cobalt-factor III <=> Cobalt-precorrin 4. S-Adenosyl-L-methionine + Cobalt-factor III + Reduced acceptor <=> S-Adenosyl-L-homocysteine + Cobalt-precorrin 4 + Acceptor (R11580, EC 2.1.1.272). Catalysed by precorrin-3B C17-methyltransferase / cobalt-factor III methyltransferase: cobJ.
* Cobalt-precorrin 4 <=> Cobalt-precorrin 5A. Cobalt-precorrin 4 + S-Adenosyl-L-methionine <=> Cobalt-precorrin 5A + S-Adenosyl-L-homocysteine (R05810, EC 2.1.1.271). Catalysed by precorrin-4/cobalt-precorrin-4 C11-methyltransferase: cobM.
* Cobalt-dihydro-precorrin 6 <=> Cobalt-precorrin 7. Cobalt-dihydro-precorrin 6 + S-Adenosyl-L-methionine <=> Cobalt-precorrin 7 + S-Adenosyl-L-homocysteine + CO2 (R07774, EC 2.1.1.196). Catalysed by precorrin-6B C5,15-methyltransferase / cobalt-precorrin-6B C5,C15-methyltransferase: cbiE.
* Cobalt-precorrin 7 <=> Cobalt-precorrin 8. Cobalt-precorrin 7 + S-Adenosyl-L-methionine <=> Cobalt-precorrin 8 + S-Adenosyl-L-homocysteine (R07775, EC 2.1.1.289). Catalysed by precorrin-6B C5,15-methyltransferase / cobalt-precorrin-6B C5,C15-methyltransferase: cbiE.
* 5-Aminopentanoate <=> 5-Oxopentanoate. 5-Aminopentanoate + 2-Oxoglutarate <=> 5-Oxopentanoate + L-Glutamate (R02274, EC 2.6.1.48). Catalysed by 4-aminobutyrate aminotransferase / (S)-3-amino-2-methylpropionate transaminase / 5-aminovalerate transaminase: gabT (ABM428_01505).
* Glutarate <=> Glutaryl-CoA. Glutarate + Succinyl-CoA <=> Glutaryl-CoA + Succinate (R13035, EC 2.8.3.-). Catalysed by glutaryl-CoA transferase: ABM428_00785.
* Glycolate + Oxygen <=> Glyoxylate + Hydrogen peroxide (R00475, EC 1.1.3.15). Catalysed by glycolate dehydrogenase iron-sulfur subunit: glcF (ABM428_02765).
* Malonyl-[acp] methyl ester <=> 3-Ketoglutaryl-[acp] methyl ester. Malonyl-[acp] methyl ester + Malonyl-[acyl-carrier protein] <=> 3-Ketoglutaryl-[acp] methyl ester + CO2 + Acyl-carrier protein (R10115, EC 2.3.1.179, 2.3.1.41). Catalysed by 3-oxoacyl-[acyl-carrier-protein] synthase I: fabB; 3-oxoacyl-[acyl-carrier-protein] synthase II: fabF.
* 3-Hydroxyglutaryl-[acp] methyl ester <=> Enoylglutaryl-[acp] methyl ester. 3-Hydroxyglutaryl-[acp] methyl ester <=> Enoylglutaryl-[acp] methyl ester + H2O (R10117, EC 4.2.1.59). Catalysed by 3-hydroxyacyl-[acyl-carrier-protein] dehydratase: fabZ.
* Glutaryl-[acp] methyl ester <=> 3-Ketopimeloyl-[acp] methyl ester. Glutaryl-[acp] methyl ester + Malonyl-[acyl-carrier protein] <=> 3-Ketopimeloyl-[acp] methyl ester + CO2 + Acyl-carrier protein (R10119, EC 2.3.1.179, 2.3.1.41). Catalysed by 3-oxoacyl-[acyl-carrier-protein] synthase I: fabB; 3-oxoacyl-[acyl-carrier-protein] synthase II: fabF.
* 3-Hydroxypimeloyl-[acp] methyl ester <=> Enoylpimeloyl-[acp] methyl ester. 3-Hydroxypimeloyl-[acp] methyl ester <=> Enoylpimeloyl-[acp] methyl ester + H2O (R10121, EC 4.2.1.59). Catalysed by 3-hydroxyacyl-[acyl-carrier-protein] dehydratase: fabZ.
* GTP <=> 2,5-Diamino-6-(5-phospho-D-ribosylamino)pyrimidin-4(3H)-one. GTP + 4 H2O <=> Formate + 2,5-Diamino-6-(5-phospho-D-ribosylamino)pyrimidin-4(3H)-one + 2 Orthophosphate (R00425, EC 3.5.4.25). Catalysed by GTP cyclohydrolase II: ribA (ABM428_00695); 3,4-dihydroxy 2-butanone 4-phosphate synthase / GTP cyclohydrolase II: ribB (ABM428_11905).
* 2,5-Diamino-6-(5-phospho-D-ribosylamino)pyrimidin-4(3H)-one <=> 5-Amino-6-(5'-phosphoribosylamino)uracil. 2,5-Diamino-6-(5-phospho-D-ribosylamino)pyrimidin-4(3H)-one + H2O <=> 5-Amino-6-(5'-phosphoribosylamino)uracil + Ammonia (R03459, EC 3.5.4.26). Catalysed by diaminohydroxyphosphoribosylaminopyrimidine deaminase / 5-amino-6-(5-phosphoribosylamino)uracil reductase: ribD (ABM428_11935).
* 5-Amino-6-(5'-phosphoribosylamino)uracil <=> 5-Amino-6-(5'-phospho-D-ribitylamino)uracil. 5-Amino-6-(5'-phospho-D-ribitylamino)uracil + NADP+ <=> 5-Amino-6-(5'-phosphoribosylamino)uracil + NADPH + H+ (R03458, EC 1.1.1.193). Catalysed by diaminohydroxyphosphoribosylaminopyrimidine deaminase / 5-amino-6-(5-phosphoribosylamino)uracil reductase: ribD.
* D-Ribulose 5-phosphate <=> L-3,4-Dihydroxybutan-2-one 4-phosphate. D-Ribulose 5-phosphate <=> L-3,4-Dihydroxybutan-2-one 4-phosphate + Formate (R07281, EC 4.1.99.12). Catalysed by 3,4-dihydroxy 2-butanone 4-phosphate synthase / GTP cyclohydrolase II: ribB.
* 4-Amino-2-methyl-5-(phosphooxymethyl)pyrimidine <=> 4-Amino-5-hydroxymethyl-2-methylpyrimidine diphosphate. ATP + 4-Amino-2-methyl-5-(phosphooxymethyl)pyrimidine <=> ADP + 4-Amino-5-hydroxymethyl-2-methylpyrimidine diphosphate (R04509, EC 2.7.4.7). Catalysed by hydroxymethylpyrimidine/phosphomethylpyrimidine kinase: thiD (ABM428_08280).
* Demethylmenaquinol <=> Menaquinol. Demethylmenaquinol + S-Adenosyl-L-methionine <=> Menaquinol + S-Adenosyl-L-homocysteine (R09736, EC 2.1.1.163). Catalysed by demethylmenaquinone methyltransferase / 2-methoxy-6-polyprenyl-1,4-benzoquinol methylase: ubiE.
* D-Xylulose <=> D-Xylulose 5-phosphate. ATP + D-Xylulose <=> ADP + D-Xylulose 5-phosphate (R01639, EC 2.7.1.17). Catalysed by xylulokinase: xylB (ABM428_01740).
* L-Homoserine <=> O-Succinyl-L-homoserine. Succinyl-CoA + L-Homoserine <=> CoA + O-Succinyl-L-homoserine (R01777, EC 2.3.1.46). Catalysed by homoserine O-succinyltransferase/O-acetyltransferase: metA (ABM428_09250).
* trans-Cinnamate <=> cis-3-(3-Carboxyethenyl)-3,5-cyclohexadiene-1,2-diol. trans-Cinnamate + Oxygen + NADH + H+ <=> cis-3-(3-Carboxyethenyl)-3,5-cyclohexadiene-1,2-diol + NAD+ (R06783, EC 1.14.12.19). Catalysed by 3-phenylpropionate/trans-cinnamate dioxygenase ferredoxin reductase component: ABM428_02900.
* Phenylacetic acid <=> Phenylacetyl-CoA. ATP + Phenylacetic acid + CoA <=> AMP + Diphosphate + Phenylacetyl-CoA (R02539, EC 6.2.1.30). Catalysed by phenylacetate-CoA ligase: paaK (ABM428_00915).
* Phenylacetyl-CoA <=> 2-(1,2-Epoxy-1,2-dihydrophenyl)acetyl-CoA. Phenylacetyl-CoA + Oxygen + NADPH + H+ <=> 2-(1,2-Epoxy-1,2-dihydrophenyl)acetyl-CoA + H2O + NADP+ (R09838, EC 1.14.13.149). Catalysed by ring-1,2-phenylacetyl-CoA epoxidase subunit PaaA: paaA (ABM428_01290); ring-1,2-phenylacetyl-CoA epoxidase subunit PaaB: paaB (ABM428_01295); ring-1,2-phenylacetyl-CoA epoxidase subunit PaaC: paaC (ABM428_01300); ring-1,2-phenylacetyl-CoA epoxidase subunit PaaD: paaD (ABM428_01305); ring-1,2-phenylacetyl-CoA epoxidase subunit PaaE: ABM428_01310.
* 2-Oxepin-2(3H)-ylideneacetyl-CoA <=> 3-Oxo-5,6-dehydrosuberyl-CoA semialdehyde. 2-Oxepin-2(3H)-ylideneacetyl-CoA + H2O <=> 3-Oxo-5,6-dehydrosuberyl-CoA semialdehyde (R09836, EC 3.3.2.12). Catalysed by oxepin-CoA hydrolase / 3-oxo-5,6-dehydrosuberyl-CoA semialdehyde dehydrogenase: paaZ (ABM428_01315).
* 3-Oxo-5,6-dehydrosuberyl-CoA semialdehyde <=> 3-Oxo-5,6-dehydrosuberyl-CoA. 3-Oxo-5,6-dehydrosuberyl-CoA semialdehyde + NADP+ + H2O <=> 3-Oxo-5,6-dehydrosuberyl-CoA + NADPH + H+ (R09820, EC 1.2.1.91). Catalysed by oxepin-CoA hydrolase / 3-oxo-5,6-dehydrosuberyl-CoA semialdehyde dehydrogenase: paaZ.
* 3-Oxoadipyl-CoA <=> Succinyl-CoA. Succinyl-CoA + Acetyl-CoA <=> CoA + 3-Oxoadipyl-CoA (R00829, EC 2.3.1.16). Catalysed by acetyl-CoA acyltransferase: ABM428_16645.
* Coproporphyrin III <=> Fe-coproporphyrin III. Fe-coproporphyrin III + 2 H+ <=> Coproporphyrin III + Fe2+ (R11329, EC 4.99.1.9). Catalysed by protoporphyrin/coproporphyrin ferrochelatase: hemH.
* 3-Hydroxy-L-kynurenine <=> 3-Hydroxyanthranilate. 3-Hydroxy-L-kynurenine + H2O <=> 3-Hydroxyanthranilate + L-Alanine (R02668, EC 3.7.1.3). Catalysed by kynureninase: kynU (ABM428_06005).
* (Z)-But-2-ene-1,2,3-tricarboxylate <=> (2S,3R)-3-Hydroxybutane-1,2,3-tricarboxylate. (2S,3R)-3-Hydroxybutane-1,2,3-tricarboxylate <=> (Z)-But-2-ene-1,2,3-tricarboxylate + H2O (R04425, EC 4.2.1.99). Catalysed by aconitate hydratase A / 2-methylisocitrate dehydratase: acnA.
* Glycine <=> 5-Aminolevulinate. Succinyl-CoA + Glycine <=> 5-Aminolevulinate + CoA + CO2 (R00830, EC 2.3.1.37). Catalysed by 5-aminolevulinate synthase: hemA (ABM428_08745).
* N-Acetyl-L-citrulline <=> L-Citrulline. N-Acetyl-L-citrulline + H2O <=> Acetate + L-Citrulline (R09107, EC 3.5.1.16). Catalysed by acetylornithine deacetylase: argE.
* Indoleglycerol phosphate <=> Indole. Indoleglycerol phosphate <=> Indole + D-Glyceraldehyde 3-phosphate (R02340, EC 4.2.1.20). Catalysed by tryptophan synthase alpha chain: trpA.
* Pantetheine 4'-phosphate <=> Dephospho-CoA. ATP + Pantetheine 4'-phosphate <=> Diphosphate + Dephospho-CoA (R03035, EC 2.7.7.3). Catalysed by pantetheine-phosphate adenylyltransferase: coaD (ABM428_08010).
* D-Glucose 1-phosphate <=> UDP-glucose. UTP + D-Glucose 1-phosphate <=> Diphosphate + UDP-glucose (R00289, EC 2.7.7.9). Catalysed by UTP--glucose-1-phosphate uridylyltransferase: galU (ABM428_01385), galU (ABM428_14535).
* O-Phospho-4-hydroxy-L-threonine <=> 2-Amino-3-oxo-4-phosphonooxybutyrate. O-Phospho-4-hydroxy-L-threonine + NAD+ <=> 2-Amino-3-oxo-4-phosphonooxybutyrate + NADH + H+ (R05681, EC 1.1.1.262). Catalysed by 4-hydroxythreonine-4-phosphate dehydrogenase: pdxA (ABM428_09485).
* 2-Amino-3-oxo-4-phosphonooxybutyrate <=> 3-Amino-2-oxopropyl phosphate. 2-Amino-3-oxo-4-phosphonooxybutyrate <=> 3-Amino-2-oxopropyl phosphate + CO2 (R07406, EC 1.1.1.262). Catalysed by 4-hydroxythreonine-4-phosphate dehydrogenase: pdxA.
* Pyridoxine phosphate <=> Pyridoxal phosphate. Pyridoxine phosphate + Oxygen <=> Hydrogen peroxide + Pyridoxal phosphate (R00278, EC 1.4.3.5). Catalysed by pyridoxamine 5'-phosphate oxidase: pdxH (ABM428_10480).
* 2-Dehydro-3-deoxy-D-galactonate <=> 2-Dehydro-3-deoxy-6-phospho-D-galactonate. ATP + 2-Dehydro-3-deoxy-D-galactonate <=> ADP + 2-Dehydro-3-deoxy-6-phospho-D-galactonate (R03387, EC 2.7.1.58). Catalysed by 2-dehydro-3-deoxygalactonokinase: ABM428_06975.
* O-Phospho-L-serine <=> N-[(2S)-2-Amino-2-carboxyethyl]-L-glutamate. O-Phospho-L-serine + L-Glutamate <=> N-[(2S)-2-Amino-2-carboxyethyl]-L-glutamate + Orthophosphate (R11705, EC 2.5.1.140). Catalysed by N-(2-amino-2-carboxyethyl)-L-glutamate synthase: sbnA (ABM428_17600).
* Thiamin monophosphate <=> Thiamine. Thiamin monophosphate + H2O <=> Thiamine + Orthophosphate (R02135, EC 3.1.3.100). Catalysed by ribosome biogenesis GTPase / thiamine phosphate phosphatase: rsgA (ABM428_14430).
* 2-trans,6-trans-Farnesal <=> Farnesoic acid. 2-trans,6-trans-Farnesal + NAD+ + H2O <=> Farnesoic acid + NADH + H+ (R08146, EC 1.2.1.3). Catalysed by aldehyde dehydrogenase (NAD+): ABM428_15890.
* L-Glutamine <=> Carbamoyl phosphate. 2 ATP + L-Glutamine + HCO3- + H2O <=> 2 ADP + Orthophosphate + L-Glutamate + Carbamoyl phosphate (R00575, EC 6.3.5.5). Catalysed by carbamoyl-phosphate synthase large subunit: carB (ABM428_12690); carbamoyl-phosphate synthase small subunit: carA (ABM428_11395).
* N-Carbamoyl-L-aspartate <=> (S)-Dihydroorotate. (S)-Dihydroorotate + H2O <=> N-Carbamoyl-L-aspartate (R01993, EC 3.5.2.3). Catalysed by dihydroorotase: pyrC (ABM428_10650), pyrC (ABM428_13170).
* Orotidine 5'-phosphate <=> UMP. Orotidine 5'-phosphate <=> UMP + CO2 (R00965, EC 4.1.1.23). Catalysed by orotidine-5'-phosphate decarboxylase: pyrF (ABM428_00190).
* Dethiobiotin <=> Biotin. Dethiobiotin + Sulfur donor + 2 S-Adenosyl-L-methionine + 2 e- + 2 H+ <=> Biotin + 2 L-Methionine + 2 5'-Deoxyadenosine (R01078, EC 2.8.1.6). Catalysed by biotin synthase: bioB (ABM428_08315).
* 5-Hydroxyisourate <=> 5-Hydroxy-2-oxo-4-ureido-2,5-dihydro-1H-imidazole-5-carboxylate. 5-Hydroxyisourate + H2O <=> 5-Hydroxy-2-oxo-4-ureido-2,5-dihydro-1H-imidazole-5-carboxylate (R06601, EC 3.5.2.17). Catalysed by 5-hydroxyisourate hydrolase: uraH (ABM428_00370).
* (S)-Allantoin <=> Allantoate. (S)-Allantoin + H2O <=> Allantoate (R02425, EC 3.5.2.5). Catalysed by allantoinase: puuE (ABM428_00365).
* L-Threonine <=> 2-Oxobutanoate. L-Threonine <=> 2-Oxobutanoate + Ammonia (R00996, EC 4.3.1.19). Catalysed by threonine dehydratase: ilvA.
* 7,8-Dihydroneopterin 3'-triphosphate <=> 6-Pyruvoyltetrahydropterin. 7,8-Dihydroneopterin 3'-triphosphate <=> 6-Pyruvoyltetrahydropterin + Triphosphate (R04286, EC 4.2.3.12). Catalysed by 6-pyruvoyltetrahydropterin/6-carboxytetrahydropterin synthase: queD.
* L-Serine <=> O-Acetyl-L-serine. L-Serine + Acetyl-CoA <=> O-Acetyl-L-serine + CoA (R00586, EC 2.3.1.30). Catalysed by serine O-acetyltransferase: cysE (ABM428_07885).
* (2R)-3-Sulfolactate <=> 3-Sulfopyruvate. (2R)-3-Sulfolactate + NAD+ <=> 3-Sulfopyruvate + NADH + H+ (R07136, EC 1.1.1.37). Catalysed by malate dehydrogenase: mdh.
* Homogentisate <=> 4-Maleylacetoacetate. Homogentisate + Oxygen <=> 4-Maleylacetoacetate (R02519, EC 1.13.11.5). Catalysed by homogentisate 1,2-dioxygenase: hmgA (ABM428_16465).
* 4-Fumarylacetoacetate <=> Acetoacetate + Fumarate. Acetoacetate + Fumarate <=> 4-Fumarylacetoacetate + H2O (R01364, EC 3.7.1.2). Catalysed by fumarylacetoacetase: fahA (ABM428_14070).
* 3-Oxopropanoate <=> Acetyl-CoA. 3-Oxopropanoate + CoA + NAD+ <=> Acetyl-CoA + CO2 + NADH + H+ (R00705, EC 1.2.1.18, 1.2.1.27). Catalysed by malonate-semialdehyde dehydrogenase (acetylating) / methylmalonate-semialdehyde dehydrogenase: ABM428_07995.
* 3-Oxopropanoate <=> Acetyl-CoA. 3-Oxopropanoate + CoA + NADP+ <=> Acetyl-CoA + CO2 + NADPH + H+ (R00706, EC 1.2.1.18). Catalysed by malonate-semialdehyde dehydrogenase (acetylating) / methylmalonate-semialdehyde dehydrogenase: ABM428_07995.
* O-Phospho-L-homoserine <=> L-Threonine. O-Phospho-L-homoserine + H2O <=> L-Threonine + Orthophosphate (R01466, EC 4.2.3.1). Catalysed by threonine synthase: thrC (ABM428_04500).
* Dephospho-CoA <=> CoA. ATP + Dephospho-CoA <=> ADP + CoA (R00130, EC 2.7.1.24). Catalysed by dephospho-CoA kinase: coaE (ABM428_01875).
* GDP-mannose <=> GDP-4-dehydro-6-deoxy-D-mannose. GDP-mannose <=> GDP-4-dehydro-6-deoxy-D-mannose + H2O (R00888, EC 4.2.1.47). Catalysed by GDPmannose 4,6-dehydratase: gmd (ABM428_14240).
* Agmatine <=> Putrescine. Agmatine + H2O <=> Putrescine + Urea (R01157, EC 3.5.3.11). Catalysed by agmatinase: speB (ABM428_09450).
* N4-Acetylaminobutanal <=> 4-Acetamidobutanoate. N4-Acetylaminobutanal + NAD+ + H2O <=> 4-Acetamidobutanoate + NADH + H+ (R05050, EC 1.2.1.3). Catalysed by aldehyde dehydrogenase (NAD+): ABM428_15890.
* gamma-L-Glutamylputrescine <=> gamma-Glutamyl-gamma-aminobutyraldehyde. gamma-L-Glutamylputrescine + H2O + Oxygen <=> gamma-Glutamyl-gamma-aminobutyraldehyde + Ammonia + Hydrogen peroxide (R07415, EC 1.4.3.-). Catalysed by gamma-glutamylputrescine oxidase: ABM428_06800.
* D-Arabinose 5-phosphate <=> 3-Deoxy-D-manno-octulosonate 8-phosphate. 3-Deoxy-D-manno-octulosonate 8-phosphate + Orthophosphate <=> Phosphoenolpyruvate + D-Arabinose 5-phosphate + H2O (R03254, EC 2.5.1.55). Catalysed by 2-dehydro-3-deoxyphosphooctonate aldolase (KDO 8-P synthase): kdsA (ABM428_12330).
* (S)-Malate <=> Pyruvate + CO2. (S)-Malate + NADP+ <=> Pyruvate + CO2 + NADPH + H+ (R00216, EC 1.1.1.40). Catalysed by malate dehydrogenase (oxaloacetate-decarboxylating)(NADP+): ABM428_12650.
* 2-Oxo-2,3-dihydrofuran-5-acetate <=> 3-Oxoadipate. 2-Oxo-2,3-dihydrofuran-5-acetate + H2O <=> 3-Oxoadipate (R02991, EC 3.1.1.24). Catalysed by 3-oxoadipate enol-lactonase: pcaD (ABM428_12475).
* 2,5-Dioxopentanoate <=> 2-Oxoglutarate. 2,5-Dioxopentanoate + NADP+ + H2O <=> 2-Oxoglutarate + NADPH + H+ (R00264, EC 1.2.1.3). Catalysed by aldehyde dehydrogenase (NAD+): ABM428_15890.
* (S)-1-Pyrroline-5-carboxylate <=> L-Proline. L-Proline + NAD+ <=> (S)-1-Pyrroline-5-carboxylate + NADH + H+ (R01248, EC 1.5.1.2). Catalysed by pyrroline-5-carboxylate reductase: proC.
* 4-Amino-5-hydroxymethyl-2-methylpyrimidine <=> 4-Amino-2-methyl-5-(phosphooxymethyl)pyrimidine. ATP + 4-Amino-5-hydroxymethyl-2-methylpyrimidine <=> ADP + 4-Amino-2-methyl-5-(phosphooxymethyl)pyrimidine (R03471, EC 2.7.1.49). Catalysed by hydroxymethylpyrimidine/phosphomethylpyrimidine kinase: thiD.
* 3-(Methylthio)propanoate <=> 3-(Methylthio)propanoyl-CoA. ATP + 3-(Methylthio)propanoate + CoA <=> AMP + Diphosphate + 3-(Methylthio)propanoyl-CoA (R10820, EC 6.2.1.44). Catalysed by 3-(methylthio)propionyl---CoA ligase: ABM428_12610.
* O-Phospho-L-serine <=> L-Serine. O-Phospho-L-serine + H2O <=> L-Serine + Orthophosphate (R00582, EC 3.1.3.3). Catalysed by phosphoserine phosphatase: serB (ABM428_01280).
* 4-Aminobutanoate <=> Succinate semialdehyde. 4-Aminobutanoate + 2-Oxoglutarate <=> Succinate semialdehyde + L-Glutamate (R01648, EC 2.6.1.19). Catalysed by 4-aminobutyrate aminotransferase / (S)-3-amino-2-methylpropionate transaminase / 5-aminovalerate transaminase: gabT.
* CDP-diacylglycerol <=> Phosphatidylserine. CDP-diacylglycerol + L-Serine <=> CMP + Phosphatidylserine (R01800, EC 2.7.8.8). Catalysed by CDP-diacylglycerol---serine O-phosphatidyltransferase: pssA (ABM428_02915).
* gamma-L-Glutamyl-L-cysteine <=> Glutathione. ATP + gamma-L-Glutamyl-L-cysteine + Glycine <=> ADP + Orthophosphate + Glutathione (R00497, EC 6.3.2.3). Catalysed by glutathione synthase: gshB (ABM428_03395).
* Ubiquinone + NADH + H+ => Ubiquinol + NAD+. Ubiquinone + NADH + H+ + 4 H+ <=> Ubiquinol + NAD+ + 4 H+ (R11945, EC 7.1.1.2). Catalysed by NADH-quinone oxidoreductase subunit D: ABM428_10895; NADH-quinone oxidoreductase subunit F: nuoF (ABM428_10875); NADH-quinone oxidoreductase subunit G: nuoG (ABM428_10855); NADH-quinone oxidoreductase subunit H: nuoH (ABM428_10845); NADH-quinone oxidoreductase subunit I: nuoI (ABM428_10840); NADH-quinone oxidoreductase subunit K: nuoK (ABM428_10825); NADH-quinone oxidoreductase subunit L: nuoL (ABM428_10820); NADH-quinone oxidoreductase subunit M: ABM428_10815; NADH-quinone oxidoreductase subunit N: nuoN (ABM428_10810).
* Thiosulfate <=> Sulfate. Thiosulfate + 5 H2O + 8 Ferricytochrome c <=> 2 Sulfate + 8 Ferrocytochrome c + 10 H+ (R10151). Catalysed by L-cysteine S-thiosulfotransferase: soxA (ABM428_05270); L-cysteine S-thiosulfotransferase: soxX (ABM428_05255); sulfane dehydrogenase subunit SoxC: soxC (ABM428_05280); sulfur-oxidizing protein SoxY: soxY (ABM428_05260); sulfur-oxidizing protein SoxZ: soxZ (ABM428_05265).
* 2-Oxoadipate <=> Glutaryl-CoA. 2-Oxoadipate + CoA + NAD+ <=> Glutaryl-CoA + CO2 + NADH + H+ (R01933, EC 1.2.1.-). Catalysed by dihydrolipoyl dehydrogenase: lpdA; 2-oxoglutarate dehydrogenase E2 component (dihydrolipoamide succinyltransferase): odhB.
* Malonyl-[acyl-carrier protein] + Hexadecanoyl-[acp] <=> 3-Oxostearoyl-[acp]. Hexadecanoyl-[acp] + Malonyl-[acyl-carrier protein] <=> 3-Oxostearoyl-[acp] + Acyl-carrier protein + CO2 (R07762, EC 2.3.1.179, 2.3.1.41). Catalysed by 3-oxoacyl-[acyl-carrier-protein] synthase I: fabB; 3-oxoacyl-[acyl-carrier-protein] synthase II: fabF.
* (3R)-3-Hydroxyoctadecanoyl-[acyl-carrier protein] <=> (2E)-Octadecenoyl-[acp]. (3R)-3-Hydroxyoctadecanoyl-[acyl-carrier protein] <=> (2E)-Octadecenoyl-[acp] + H2O (R07764, EC 2.3.1.-, 4.2.1.-). Catalysed by 3-hydroxyacyl-[acyl-carrier-protein] dehydratase: fabZ.
* Retinol <=> Retinal. Retinol + NAD+ <=> Retinal + NADH + H+ (R02124, EC 1.1.1.1). Catalysed by S-(hydroxymethyl)glutathione dehydrogenase / alcohol dehydrogenase: ABM428_06160.
* CoA <=> Acyl-carrier protein. CoA + Apo-[acyl-carrier protein] <=> Adenosine 3',5'-bisphosphate + Acyl-carrier protein (R01625, EC 2.7.8.7). Catalysed by holo-[acyl-carrier protein] synthase: acpS (ABM428_13855).
* Pantetheine 4'-phosphate <=> Dephospho-CoA. Dephospho-CoA + H2O <=> Pantetheine 4'-phosphate + AMP (R03036, EC 3.6.1.9). Catalysed by nucleoside triphosphate diphosphatase: mazG (ABM428_09440).
* Poly-beta-hydroxybutyrate <=> (R)-3-((R)-3-Hydroxybutanoyloxy)butanoate. Poly-beta-hydroxybutyrate + H2O <=> Poly[(R)-3-hydroxybutanoate]x + (R)-3-((R)-3-Hydroxybutanoyloxy)butanoate (R05118, EC 3.1.1.75). Catalysed by poly(3-hydroxybutyrate) depolymerase: phaZ (ABM428_06775).
* 3-Oxopropanoate <=> beta-Alanine. beta-Alanine + 2-Oxoglutarate <=> 3-Oxopropanoate + L-Glutamate (R00908, EC 2.6.1.19). Catalysed by 4-aminobutyrate aminotransferase / (S)-3-amino-2-methylpropionate transaminase / 5-aminovalerate transaminase: gabT.
* Propanoyl-CoA <=> 2-Methylacetoacetyl-CoA. Propanoyl-CoA + Acetyl-CoA <=> CoA + 2-Methylacetoacetyl-CoA (R00927, EC 2.3.1.16). Catalysed by acetyl-CoA acyltransferase: ABM428_16645.
* L-Glutamate <=> L-Glutamine. L-Glutamine + H2O <=> L-Glutamate + Ammonia (R00256, EC 3.5.1.2, 6.3.5.5). Catalysed by carbamoyl-phosphate synthase large subunit: carB; carbamoyl-phosphate synthase small subunit: carA; phosphoribosylformylglycinamidine synthase subunit PurQ / glutaminase: purQ.
* 2-Oxoglutarate <=> L-Glutamate. 2 L-Glutamate + NADP+ <=> L-Glutamine + 2-Oxoglutarate + NADPH + H+ (R00114, EC 1.4.1.13). Catalysed by glutamate synthase (NADPH) large chain: gltB.
* L-Glutamate <=> (S)-1-Pyrroline-5-carboxylate. (S)-1-Pyrroline-5-carboxylate + NAD+ + 2 H2O <=> L-Glutamate + NADH + H+ (R00707, EC 1.2.1.88). Catalysed by RHH-type transcriptional regulator, proline utilization regulon repressor / proline dehydrogenase / delta 1-pyrroline-5-carboxylate dehydrogenase: putA.
* 2-Oxoglutarate <=> L-Glutamate. L-Glutamate + NAD+ + H2O <=> 2-Oxoglutarate + Ammonia + NADH + H+ (R00243, EC 1.4.1.3). Catalysed by glutamate dehydrogenase (NAD(P)+): ABM428_11980.
* L-erythro-4-Hydroxyglutamate <=> L-1-Pyrroline-3-hydroxy-5-carboxylate. L-1-Pyrroline-3-hydroxy-5-carboxylate + NAD+ + 2 H2O <=> L-erythro-4-Hydroxyglutamate + NADH + H+ (R04444, EC 1.2.1.88). Catalysed by RHH-type transcriptional regulator, proline utilization regulon repressor / proline dehydrogenase / delta 1-pyrroline-5-carboxylate dehydrogenase: putA.
* L-erythro-4-Hydroxyglutamate <=> L-1-Pyrroline-3-hydroxy-5-carboxylate. L-1-Pyrroline-3-hydroxy-5-carboxylate + NADP+ + 2 H2O <=> L-erythro-4-Hydroxyglutamate + NADPH + H+ (R04445, EC 1.2.1.88). Catalysed by RHH-type transcriptional regulator, proline utilization regulon repressor / proline dehydrogenase / delta 1-pyrroline-5-carboxylate dehydrogenase: putA.
* L-erythro-4-Hydroxyglutamate <=> L-4-Hydroxyglutamate semialdehyde. L-erythro-4-Hydroxyglutamate + NADH + H+ <=> L-4-Hydroxyglutamate semialdehyde + NAD+ + H2O (R05051, EC 1.2.1.88). Catalysed by RHH-type transcriptional regulator, proline utilization regulon repressor / proline dehydrogenase / delta 1-pyrroline-5-carboxylate dehydrogenase: putA.
* Glyoxylate <=> Glycolate. Glycolate + Acceptor <=> Glyoxylate + Reduced acceptor (R00476, EC 1.1.99.14). Catalysed by glycolate dehydrogenase iron-sulfur subunit: glcF.
* L-Threonine <=> L-2-Amino-3-oxobutanoic acid. L-Threonine + NAD+ <=> L-2-Amino-3-oxobutanoic acid + NADH + H+ (R01465, EC 1.1.1.103). Catalysed by threonine 3-dehydrogenase: tdh (ABM428_14380).
* Acetaldehyde <=> Acetate. Acetaldehyde + NAD+ + H2O <=> Acetate + NADH + H+ (R00710, EC 1.2.1.3). Catalysed by aldehyde dehydrogenase (NAD+): ABM428_15890.
* Methylphosphonate <=> alpha-D-Ribose 1-methylphosphonate 5-triphosphate. ATP + Methylphosphonate <=> alpha-D-Ribose 1-methylphosphonate 5-triphosphate + Adenine (R10185, EC 2.7.8.37). Catalysed by alpha-D-ribose 1-methylphosphonate 5-triphosphate synthase subunit PhnL: phnL (ABM428_03485); alpha-D-ribose 1-methylphosphonate 5-triphosphate synthase subunit PhnH: phnH (ABM428_03465); alpha-D-ribose 1-methylphosphonate 5-triphosphate synthase subunit PhnG: phnG (ABM428_03460).
* alpha-D-Ribose 1-methylphosphonate 5-triphosphate <=> alpha-D-Ribose 1-methylphosphonate 5-phosphate. alpha-D-Ribose 1-methylphosphonate 5-triphosphate + H2O <=> alpha-D-Ribose 1-methylphosphonate 5-phosphate + Diphosphate (R10186, EC 3.6.1.63). Catalysed by alpha-D-ribose 1-methylphosphonate 5-triphosphate diphosphatase: ABM428_03495.
* alpha-D-Ribose 1,2-cyclic phosphate 5-phosphate <=> D-Ribose 1,5-bisphosphate. alpha-D-Ribose 1,2-cyclic phosphate 5-phosphate + H2O <=> D-Ribose 1,5-bisphosphate (R10205, EC 3.1.4.55). Catalysed by phosphoribosyl 1,2-cyclic phosphate phosphodiesterase: ABM428_07445.
* D-Ribose 1,5-bisphosphate <=> 5-Phospho-alpha-D-ribose 1-diphosphate. D-Ribose 1,5-bisphosphate + ATP <=> 5-Phospho-alpha-D-ribose 1-diphosphate + ADP (R06836, EC 2.7.4.23). Catalysed by ribose 1,5-bisphosphokinase: phnN (ABM428_03490).
* Pyruvate <=> Acetyl-CoA. Pyruvate + CoA + NAD+ <=> Acetyl-CoA + CO2 + NADH + H+ (R00209, EC 1.2.1.104). Catalysed by pyruvate dehydrogenase E1 component subunit alpha: pdhA (ABM428_07900); dihydrolipoyl dehydrogenase: lpdA.
* D-Alanine <=> D-Alanyl-D-alanine. ATP + 2 D-Alanine <=> ADP + Orthophosphate + D-Alanyl-D-alanine (R01150, EC 6.3.2.4). Catalysed by D-alanine-D-alanine ligase: ABM428_11225.
* Pyruvate <=> Mercaptopyruvate. Mercaptopyruvate + Thioredoxin <=> Hydrogen sulfide + Pyruvate + Thioredoxin disulfide (R03105, EC 2.8.1.2). Catalysed by thiosulfate/3-mercaptopyruvate sulfurtransferase: sseA (ABM428_02835).
* Phosphoenolpyruvate <=> Pyruvate. Nucleoside triphosphate + Pyruvate <=> NDP + Phosphoenolpyruvate (R02320, EC 2.7.1.40). Catalysed by pyruvate kinase: pyk.
* 2-Oxoglutarate <=> Succinyl-CoA. 2-Oxoglutarate + CoA + NAD+ <=> Succinyl-CoA + CO2 + NADH + H+ (R08549, EC 1.2.1.105). Catalysed by dihydrolipoyl dehydrogenase: lpdA; 2-oxoglutarate dehydrogenase E2 component (dihydrolipoamide succinyltransferase): odhB.
* D-Glutamate <=> D-Glutamine. D-Glutamine + H2O <=> D-Glutamate + Ammonia (R01579, EC 3.5.1.2). Catalysed by phosphoribosylformylglycinamidine synthase subunit PurQ / glutaminase: purQ.
* (S)-3-Hydroxyisobutyrate <=> (S)-Methylmalonate semialdehyde. (S)-3-Hydroxyisobutyrate + NAD+ <=> (S)-Methylmalonate semialdehyde + NADH + H+ (R05066, EC 1.1.1.31). Catalysed by 3-hydroxyisobutyrate dehydrogenase: mmsB (ABM428_07980).
* (S)-Methylmalonate semialdehyde <=> Propanoyl-CoA. (S)-Methylmalonate semialdehyde + CoA + NAD+ <=> Propanoyl-CoA + CO2 + NADH + H+ (R00935, EC 1.2.1.27). Catalysed by malonate-semialdehyde dehydrogenase (acetylating) / methylmalonate-semialdehyde dehydrogenase: ABM428_07995.
* (S)-Methylmalonate semialdehyde <=> Methylmalonate. (S)-Methylmalonate semialdehyde + NAD+ + H2O <=> Methylmalonate + NADH + H+ (R03869, EC 1.2.1.3). Catalysed by aldehyde dehydrogenase (NAD+): ABM428_15890.
* (S)-Methylmalonate semialdehyde <=> L-3-Aminoisobutanoate. L-3-Aminoisobutanoate + 2-Oxoglutarate <=> (S)-Methylmalonate semialdehyde + L-Glutamate (R04188, EC 2.6.1.22). Catalysed by 4-aminobutyrate aminotransferase / (S)-3-amino-2-methylpropionate transaminase / 5-aminovalerate transaminase: gabT.
* 2-Phenylacetamide <=> Phenylacetic acid. 2-Phenylacetamide + H2O <=> Phenylacetic acid + Ammonia (R02540, EC 3.5.1.4). Catalysed by amidase: ABM428_08800.
* L-Phenylalanine <=> 2-Phenylacetamide. L-Phenylalanine + Oxygen <=> 2-Phenylacetamide + CO2 (R00698, EC 1.11.1.21). Catalysed by catalase-peroxidase: katG (ABM428_06105).
* 4-Coumaryl alcohol <=> p-Hydroxyphenyl lignin (R04007, EC 1.11.1.21). Catalysed by catalase-peroxidase: katG.
* Coniferyl alcohol <=> Guaiacyl lignin (R02596, EC 1.11.1.21). Catalysed by catalase-peroxidase: katG.
* Sinapyl alcohol <=> Syringyl lignin (R03919, EC 1.11.1.21). Catalysed by catalase-peroxidase: katG.
* Itaconate <=> Itaconyl-CoA. ATP + Itaconate + CoA <=> ADP + Orthophosphate + Itaconyl-CoA (R02404, EC 6.2.1.5). Catalysed by succinyl-CoA synthetase alpha subunit: sucD; succinyl-CoA synthetase beta subunit: sucC.
* Glycerone phosphate <=> Methylglyoxal. Glycerone phosphate <=> Methylglyoxal + Orthophosphate (R01016, EC 4.2.3.3). Catalysed by methylglyoxal synthase: ABM428_00055.
* GTP <=> GMP. GTP + H2O <=> GMP + Diphosphate (R00426, EC 3.6.1.9). Catalysed by nucleoside triphosphate diphosphatase: mazG.
* GTP <=> Guanosine 3'-diphosphate 5'-triphosphate. ATP + GTP <=> AMP + Guanosine 3'-diphosphate 5'-triphosphate (R00429, EC 2.7.6.5). Catalysed by GTP diphosphokinase / guanosine-3',5'-bis(diphosphate) 3'-diphosphatase: ABM428_13870.
* Guanosine 3',5'-bis(diphosphate) <=> GDP. Guanosine 3',5'-bis(diphosphate) + H2O <=> GDP + Diphosphate (R00336, EC 3.1.7.2). Catalysed by GTP diphosphokinase / guanosine-3',5'-bis(diphosphate) 3'-diphosphatase: ABM428_13870.
* GDP <=> GTP. GTP + Pyruvate <=> GDP + Phosphoenolpyruvate (R00430, EC 2.7.1.40). Catalysed by pyruvate kinase: pyk.
